One subsystem of bin54.mdl (vicru93/Community-scale-metabolic-modelling-in-AD), a genome-scale metabolic model of an organism or community that the file does not name: 3 reactions and 7 genes.
The model file names no subsystems; reactions are grouped by the subsystem or pathway that their identifiers have in BiGG, VMH, KEGG or MetaCyc, so a group may be only a fragment of its pathway.

reaction | equation | compartment | EC | gene rule | PMID
L-cysteinylglycine dipeptidase | H2O + Cys-Gly ⇌ Glycine + L-Cysteine | cytosol | 3.4.11.23, 3.4.13.18, 3.4.11.2, 3.4.13.-, 3.4.11.1 | (bin54.fa_assembly.RAST.CDS.1805 and bin54.fa_assembly.RAST.CDS.1805_mRNA) or (bin54.fa_assembly.RAST.CDS.16 and bin54.fa_assembly.RAST.CDS.766 and bin54.fa_assembly.RAST.CDS.16_mRNA and bin54.fa_assembly.RAST.CDS.766_mRNA) | -
glutathione gamma-glutamylaminopeptidase | L-Glutamate + Cys-Gly → H2O + GSH | cytosol | 2.3.2.2, 3.4.19.13 | - | -
Glutathione:hydrogen-peroxide oxidoreductase | H2O2 + 2 GSH → 2 H2O + Oxidized glutathione | cytosol | 1.11.1.9 | bin54.fa_assembly.RAST.CDS.865 | -

Genes: bin54.fa_assembly.RAST.CDS.1805, bin54.fa_assembly.RAST.CDS.1805_mRNA, bin54.fa_assembly.RAST.CDS.16, bin54.fa_assembly.RAST.CDS.766, bin54.fa_assembly.RAST.CDS.16_mRNA, bin54.fa_assembly.RAST.CDS.766_mRNA, bin54.fa_assembly.RAST.CDS.865

Subsystem: Glutathione metabolism